L_lactis_NZ9000 (DriesClose/Validation-PaRMMoSaHN): nitrate reduction X (dissimilatory, periplasmic)
Organism: an organism or community that the file does not name
7 reactions and 1 gene.

- Glycerol-3-phosphate + Menaquinone 7 → Glycerone-phosphate + mql7 in the cytosol. glycerol-3-phosphate dehydrogenase (menaquinone 7) (EC 1.1.5.3), encoded by KDHFCO_05760.
- Glycerol-3-phosphate + Ubiquinone-8 → Glycerone-phosphate + Ubiquinol-8 in the cytosol. sn-glycerol 3-phosphate:ubiquinone-8 oxidoreductase (EC 1.1.5.3), encoded by KDHFCO_05760.
- Glycerol-3-phosphate + Menaquinone 8 → Glycerone-phosphate + Menaquinol 8 in the cytosol. glycerol-3-phosphate dehydrogenase (menaquinone-8) (EC 1.1.5.3), encoded by KDHFCO_05760.
- Glycerol-3-phosphate + 2-Demethylmenaquinone 8 → Glycerone-phosphate + 2-Demethylmenaquinol 8 in the cytosol. anaerobic glycerol-3-phosphate dehydrogenase (EC 1.1.5.3), encoded by KDHFCO_05760.
- Glycerol-3-phosphate + methylmenaquinone 7 → Glycerone-phosphate + methymenaquinol 7 in the cytosol. glycerol-3-phosphate dehydrogenase (methylmenaquinone 7) (EC 1.1.5.3), encoded by KDHFCO_05760.
- Glycerol-3-phosphate + Q → Glycerone-phosphate + QH2 in the cytosol. sn-glycerol 3-phosphate:ubiquinone oxidoreductase (EC 1.1.5.3), encoded by KDHFCO_05760.
- Glycerol-3-phosphate + Chinone → Glycerone-phosphate + Quinol in the cytosol. sn-glycerol 3-phosphate:quinone oxidoreductase (EC 1.1.5.3), encoded by KDHFCO_05760.